One subsystem of Path2Models BMID000000141858, a genome-scale metabolic model of Bifidobacterium animalis subsp. lactis CNCM I-2494: 2 reactions and 1 gene.
The model assigns no subsystems; reactions are grouped by the KEGG pathway of their KEGG reaction, so a group may be only a fragment of its pathway. Arrows are two-way because the pipeline did not curate directions.

1. 1-hydroxymethylnaphthalene:NAD+ oxidoreductase, EC 1.1.1.1
   H(+) + NADH(2-) + 1-naphthaldehyde ⇌ (1-naphthyl)methanol + NAD(+)  (intracellular)
   Genes: BALAC2494_00754
   KEGG R06917

2. (2-naphthyl)methanol:NAD+ oxidoreductase, EC 1.1.1.1, 1.1.1.90
   H(+) + NADH(2-) + 2-naphthaldehyde ⇌ (2-naphthyl)methanol + NAD(+)  (intracellular)
   Genes: BALAC2494_00754
   KEGG R06927

Subsystem: Naphthalene degradation